Pathway: Biosynthesis of nucleotide sugars - Algoriphagus halophytocola
KEGG pathway ahao01250
Organism: Algoriphagus halophytocola (Prokaryotes > Bacteria > Bacteroidota > Algoriphagus)
The steps and any description are KEGG's general ones. This genome's genes are matched to them by orthology.
Only part of this genome's gene assignments is listed here.
Class: Pathway map

[dTDP-L-Rha biosynthesis, Glc-1P => dTDP-L-Rha (module M00793, complete in this genome)]
1. D-Glucose 1-phosphate => dTDP-glucose. dTTP + D-Glucose 1-phosphate <=> Diphosphate + dTDP-glucose (R02328, EC 2.7.7.24). Catalysed by glucose-1-phosphate thymidylyltransferase: rfbA (OM944_03790), rfbA (OM944_05110).
2. dTDP-glucose => dTDP-4-oxo-6-deoxy-D-glucose. dTDP-glucose <=> dTDP-4-oxo-6-deoxy-D-glucose + H2O (R06513, EC 4.2.1.46). Catalysed by dTDP-glucose 4,6-dehydratase: rfbB (OM944_01370), rfbB (OM944_05095).
3. dTDP-4-oxo-6-deoxy-D-glucose <=> dTDP-4-dehydro-beta-L-rhamnose (R06514, EC 5.1.3.13). Catalysed by dTDP-4-dehydrorhamnose 3,5-epimerase: rfbC (OM944_05105), rfbC (OM944_13460).
4. dTDP-4-dehydro-beta-L-rhamnose => dTDP-L-rhamnose. Reaction R02777.

[CMP-KDO biosynthesis, ribulose-5P => CMP-KDO (module M00063, complete in this genome)]
1. D-Ribulose 5-phosphate => D-Arabinose 5-phosphate. Reaction R01530.
2. D-Arabinose 5-phosphate => 3-Deoxy-D-manno-octulosonate 8-phosphate. 3-Deoxy-D-manno-octulosonate 8-phosphate + Orthophosphate <=> Phosphoenolpyruvate + D-Arabinose 5-phosphate + H2O (R03254, EC 2.5.1.55). Catalysed by 2-dehydro-3-deoxyphosphooctonate aldolase (KDO 8-P synthase): kdsA (OM944_06900).
3. 3-Deoxy-D-manno-octulosonate 8-phosphate => 3-Deoxy-D-manno-octulosonate. Reaction R03350.
4. 3-Deoxy-D-manno-octulosonate => CMP-3-deoxy-D-manno-octulosonate. CTP + 3-Deoxy-D-manno-octulosonate <=> Diphosphate + CMP-3-deoxy-D-manno-octulosonate (R03351, EC 2.7.7.38). Catalysed by 3-deoxy-manno-octulosonate cytidylyltransferase (CMP-KDO synthetase): kdsB (OM944_05030).

[UDP-MurNAc biosynthesis, Fru-6P => UDP-MurNAc (module M00995, partly present)]
1. D-Fructose 6-phosphate => D-Glucosamine 6-phosphate. L-Glutamine + D-Fructose 6-phosphate <=> L-Glutamate + D-Glucosamine 6-phosphate (R00768, EC 2.6.1.16). Catalysed by glutamine---fructose-6-phosphate transaminase (isomerizing): glmS (OM944_11660).
2. D-Glucosamine 6-phosphate => alpha-D-Glucosamine 1-phosphate. Reaction R02060.
3. alpha-D-Glucosamine 1-phosphate => N-Acetyl-alpha-D-glucosamine 1-phosphate. Reaction R05332.
4. N-Acetyl-alpha-D-glucosamine 1-phosphate => UDP-N-acetyl-alpha-D-glucosamine. Reaction R00416.
5. UDP-N-acetyl-alpha-D-glucosamine => UDP-N-acetyl-3-(1-carboxyvinyl)-D-glucosamine. Phosphoenolpyruvate + UDP-N-acetyl-alpha-D-glucosamine <=> UDP-N-acetyl-3-(1-carboxyvinyl)-D-glucosamine + Orthophosphate (R00660, EC 2.5.1.7). Catalysed by UDP-N-acetylglucosamine 1-carboxyvinyltransferase: murA (OM944_15520).
6. UDP-N-acetyl-3-(1-carboxyvinyl)-D-glucosamine => UDP-N-acetylmuramate. UDP-N-acetylmuramate + NAD+ <=> UDP-N-acetyl-3-(1-carboxyvinyl)-D-glucosamine + NADH + H+ (R03191, EC 1.3.1.98). Catalysed by UDP-N-acetylmuramate dehydrogenase: murB (OM944_02705). Alternatively: UDP-N-acetylmuramate + NADP+ <=> UDP-N-acetyl-3-(1-carboxyvinyl)-D-glucosamine + NADPH + H+ (R03192, EC 1.3.1.98). Catalysed by UDP-N-acetylmuramate dehydrogenase: murB.

[Further reactions]
D-Mannose 6-phosphate <=> D-Mannose 1-phosphate (R01818, EC 5.4.2.8). Catalysed by phosphomannomutase: glmM (OM944_15140).
GDP-mannose => GDP-4-dehydro-6-deoxy-D-mannose. GDP-mannose <=> GDP-4-dehydro-6-deoxy-D-mannose + H2O (R00888, EC 4.2.1.47). Catalysed by GDPmannose 4,6-dehydratase: gmd (OM944_05160).
dTDP-4-oxo-6-deoxy-D-glucose => dTDP-4-amino-4,6-dideoxy-D-galactose. dTDP-4-amino-4,6-dideoxy-D-galactose + 2-Oxoglutarate <=> dTDP-4-oxo-6-deoxy-D-glucose + L-Glutamate (R04438, EC 2.6.1.59). Catalysed by dTDP-4-amino-4,6-dideoxygalactose transaminase: rffA (OM944_05510).
alpha-D-Glucose => alpha-D-Glucose 6-phosphate. ATP + alpha-D-Glucose <=> ADP + alpha-D-Glucose 6-phosphate (R01786, EC 2.7.1.2). Catalysed by glucokinase: OM944_18770.
myo-Inositol => D-Glucuronate. myo-Inositol + Oxygen <=> D-Glucuronate + H2O (R01184, EC 1.13.99.1). Catalysed by inositol oxygenase: OM944_10630.
alpha-D-Galactose => alpha-D-Galactose 1-phosphate. ATP + alpha-D-Galactose <=> ADP + alpha-D-Galactose 1-phosphate (R01092, EC 2.7.1.6). Catalysed by galactokinase: galK (OM944_18715).
UDP-N-acetyl-alpha-D-glucosamine <=> UDP-N-acetyl-D-mannosamine (R00420, EC 5.1.3.14). Catalysed by UDP-N-acetylglucosamine 2-epimerase (non-hydrolysing): wecB (OM944_13840).
UDP-glucose <=> UDP-alpha-D-galactose (R00291, EC 5.1.3.2). Catalysed by UDP-glucose 4-epimerase: galE (OM944_01980).
alpha-D-Glucose 6-phosphate <=> D-Fructose 6-phosphate (R13199, EC 5.3.1.9). Catalysed by glucose-6-phosphate isomerase: pgi (OM944_17770).

[Modules complete in this genome]
CMP-KDO biosynthesis, ribulose-5P => CMP-KDO (M00063)
dTDP-L-Rha biosynthesis, Glc-1P => dTDP-L-Rha (M00793)
dTDP-D-Fuc4NAc biosynthesis, Glc-1P => dTDP-D-Fuc4NAc (M01025)
